One subsystem of AGORA2 Vibrio parahaemolyticus AN 5034, a genome-scale metabolic model of Vibrio parahaemolyticus AN 5034, version 2.01: 23 reactions and 20 genes.

1. oxidoreductase, EC 1.14.13.-
   2-Octaprenyl-3-methyl-6-methoxy-1,4-benzoquinone + NADPH + O2 => H2O + NADP+ + 2-Octaprenyl-3-methyl-5-hydroxy-6-methoxy-1,4-benzoquinone  (cytosol)
   Genes: 563773.3.2961_16.peg
   MetaNetX MNXR60025

2. 3-demethylubiquinone-9 3-o-methyltransferase, EC 2.1.1.64
   S-Adenosyl-L-methionine + 2-Octaprenyl-3-methyl-5-hydroxy-6-methoxy-1,4-benzoquinone <=> S-Adenosyl-L-homocysteine + Ubiquinone-8  (cytosol)
   Genes: 563773.3.3568_11.peg or 563773.3.3568_11.peg
   MetaNetX MNXR85363

3. S-adenosylmethione:2-demthylmenaquinone methyltransferase (menaquinone 8)
   2-Demethylmenaquinone 8 + S-Adenosyl-L-methionine <=> S-Adenosyl-L-homocysteine + H+ + Menaquinone 8  (cytosol)
   Genes: 563773.3.1590.peg
   MetaNetX MNXR68360

4. S-adenosylmethione:2-demthylmenaquinole methyltransferase (menaquinone 8), EC 2.1.1.163
   2-Demethylmenaquinol 8 + S-Adenosyl-L-methionine => S-Adenosyl-L-homocysteine + H+ + Menaquinol 8  (cytosol)
   MetaNetX MNXR710

5. Chorismate pyruvate lyase, EC 4.1.3.40
   chorismate => 4-hydroxybenzoate + Pyruvate  (cytosol)
   Genes: 563773.3.3182_1.peg
   MetaNetX MNXR1161

6. Hydroxybenzoate octaprenyltransferase, EC 2.5.1.39
   4-hydroxybenzoate + all-trans-Octaprenyl diphosphate => 3-Octaprenyl-4-hydroxybenzoate + Diphosphate  (cytosol)
   Genes: 563773.3.3183_4.peg
   MetaNetX MNXR55621

7. Octaprenyl-hydroxybenzoate decarboxylase, EC 4.1.1.-
   3-Octaprenyl-4-hydroxybenzoate + H+ => 2-Octaprenylphenol + CO2  (cytosol)
   Genes: 563773.3.990_6.peg
   MetaNetX MNXR3978

8. 2-Octaprenylphenol hydroxylase (anaerobic)
   2-Octaprenylphenol + 2 ATP + 3 H2O + NAD+ => 2-Octaprenyl-6-hydroxyphenol + 2 ADP + 3 H+ + NADH + 2 phosphate  (cytosol)
   MetaNetX MNXR3981

9. 2-octaprenyl-6-hydroxyphenol methylase, EC 2.1.1.222, 2.1.1.64
   2-Octaprenyl-6-hydroxyphenol + S-Adenosyl-L-methionine => 2-Octaprenyl-6-methoxyphenol + S-Adenosyl-L-homocysteine + H+  (cytosol)
   Genes: 563773.3.3568_11.peg or 563773.3.3568_11.peg
   MetaNetX MNXR3953

10. 2-octaprenyl-6-methoxyphenol hydroxylase, EC 1.14.13.-
   2-Octaprenyl-6-methoxyphenol + O2 => 2-Octaprenyl-6-methoxy-1,4-benzoquinone + H2O  (cytosol)
   Genes: 563773.3.2764.peg
   MetaNetX MNXR80794

11. 2-octaprenyl-6-methoxyphenol hydroxylase (anaerobic), EC 1.14.13.-
   2-Octaprenyl-6-methoxyphenol + 2 ATP + 3 H2O + NAD+ => 2-Octaprenyl-6-methoxy-1,4-benzoquinol + 2 ADP + 3 H+ + NADH + 2 phosphate  (cytosol)

12. 2-Octaprenyl-6-methoxy-benzoquinol methylase, EC 2.1.1.201
   2-Octaprenyl-6-methoxy-1,4-benzoquinol + S-Adenosyl-L-methionine => 2-Octaprenyl-3-methyl-6-methoxy- 1,4-benzoquinol + S-Adenosyl-L-homocysteine + H+  (cytosol)
   MetaNetX MNXR69584

13. 2-Octaprenyl-3-methyl-6-methoxy-1,4-benzoquinol hydroxylase (anaerobic), EC 1.14.13.-
   2-Octaprenyl-3-methyl-6-methoxy- 1,4-benzoquinol + 2 ATP + 3 H2O + NAD+ => 2-Octaprenyl-3-methyl-5-hydroxy-6-methoxy-1,4-benzoquinol + 2 ADP + 3 H+ + NADH + 2 phosphate  (cytosol)
   MetaNetX MNXR69587

14. 3-Dimethylubiquinonol 3-methyltransferase, EC 2.1.1.64
   2-Octaprenyl-3-methyl-5-hydroxy-6-methoxy-1,4-benzoquinol + S-Adenosyl-L-methionine => S-Adenosyl-L-homocysteine + H+ + Ubiquinol-8  (cytosol)
   MetaNetX MNXR1632

15. isochorismate synthase, EC 5.4.99.6
   chorismate <=> Isochorismate  (cytosol)
   Genes: 563773.3.2163.peg
   MetaNetX MNXR3070

16. 2-succinyl-5-enolpyruvyl-6-hydroxy-3-cyclohexene-1-carboxylic-acid synthase, EC 2.2.1.9
   2-Oxoglutarate + H+ + Isochorismate => 2-Succinyl-5-enolpyruvyl-6-hydroxy-3-cyclohexene-1-carboxylate + CO2  (cytosol)
   Genes: 563773.3.2162.peg
   MetaNetX MNXR57284

17. 2-succinyl-6-hydroxy-2,4-cyclohexadiene-1-carboxylate synthase, EC 4.2.99.20
   2-Succinyl-5-enolpyruvyl-6-hydroxy-3-cyclohexene-1-carboxylate => 2-Succinyl-6-hydroxy-2,4-cyclohexadiene-1-carboxylate + Pyruvate  (cytosol)
   Genes: 563773.3.2161.peg
   MetaNetX MNXR57288

18. O-succinylbenzoate-CoA synthase, EC 4.2.1.-
   2-Succinyl-6-hydroxy-2,4-cyclohexadiene-1-carboxylate => H2O + o-Succinylbenzoate  (cytosol)
   Genes: 563773.3.2159.peg
   MetaNetX MNXR4945

19. o-succinylbenzoate-CoA ligase, EC 6.2.1.26
   ATP + CoA + o-Succinylbenzoate => AMP + Diphosphate + O-Succinylbenzoyl-CoA  (cytosol)
   Genes: 563773.3.2158.peg
   MetaNetX MNXR4944

20. 1,4-dihydroxy-2-naphthoyl-CoA synthase
   H+ + O-Succinylbenzoyl-CoA => 1,4-Dihydroxy-2-naphthoyl-CoA + H2O  (cytosol)
   Genes: VIPARAN5034_RS10850 or (WP_005477267.1 or VIPARAN5034_RS18540 or WP_005483384.1 or VIPARAN5034_RS06145)

21. 1,4-dihydroxy-2-naphthoyl-CoA hydrolase
   1,4-Dihydroxy-2-naphthoyl-CoA + H2O => CoA + 1,4-Dihydroxy-2-naphthoate + H+  (cytosol)
   Genes: 563773.3.1469.peg

22. 1,4-dihydroxy-2-naphthoate octaprenyltransferase
   1,4-Dihydroxy-2-naphthoate + all-trans-Octaprenyl diphosphate => 2-Demethylmenaquinone 8 + CO2 + H+ + Diphosphate  (cytosol)
   Genes: 563773.3.1749.peg

23. naphthoate synthase, EC 4.1.3.36
   O-Succinylbenzoyl-CoA => CoA + 1,4-Dihydroxy-2-naphthoate  (cytosol)
   Genes: 563773.3.2160.peg
   MetaNetX MNXR3857

Genes: 563773.3.2961_16.peg, 563773.3.2764.peg, 563773.3.1590.peg, 563773.3.3182_1.peg, 563773.3.1749.peg, VIPARAN5034_RS10850, WP_005477267.1, VIPARAN5034_RS18540, WP_005483384.1, VIPARAN5034_RS06145, 563773.3.3568_11.peg, 563773.3.3183_4.peg, 563773.3.2163.peg, 563773.3.1469.peg, 563773.3.2160.peg, 563773.3.990_6.peg, 563773.3.2162.peg, 563773.3.2161.peg, 563773.3.2158.peg, 563773.3.2159.peg

Subsystem: Ubiquinone and other terpenoid-quinone biosynthesis